One subsystem of bin_38 (msysbio/microbetag), a genome-scale metabolic model of an organism or community that the file does not name: 7 reactions and 11 genes.
The model file names no subsystems; reactions are grouped by the subsystem or pathway that their identifiers have in BiGG, VMH, KEGG or MetaCyc, so a group may be only a fragment of its pathway.

1. 2-phenylacetamide amidohydrolase, EC 3.5.1.4
   2-Phenylacetamide + H2O + H+ <-> PACT + NH3  (cytosol)
   Genes: bin_38.peg.46 or bin_38.peg.2265

2. acetaldehyde:NAD+ oxidoreductase (CoA-acetylating), EC 1.2.1.10
   Acetaldehyde + NAD + CoA <-> NADH + Acetyl-CoA + H+  (cytosol)
   Genes: bin_38.peg.1495 or bin_38.peg.2915

3. L-Phenylalanine,tetrahydrobiopterin:oxygen oxidoreductase (4-hydroxylating), EC 1.14.16.1
   Tetrahydrobiopterin + O2 + L-Phenylalanine -> Dihydrobiopterin + H2O + L-Tyrosine  (cytosol)
   Genes: bin_38.peg.1430

4. (S)-3-hydroxyacyl-CoA:NAD+ oxidoreductase, EC 1.1.1.157, 1.1.1.35
   (3S)-3-Hydroxyadipyl-CoA + NAD + 4 H+ <-> NADH + 3-Oxoadipyl-CoA  (cytosol)
   Genes: bin_38.peg.370

5. 2-oxopent-4-enoate hydratase, EC 4.2.1.80
   H2O + Oxopent-4-enoate -> 4-Hydroxy-2-oxovalerate  (cytosol)
   Genes: bin_38.peg.1503

6. L-Phenylalanine:2-oxoglutarate aminotransferase, EC 2.6.1.1, 2.6.1.5, 2.6.1.57
   2-Oxoglutarate + L-Phenylalanine <-> L-Glutamate + Phenylpyruvate  (cytosol)
   Genes: bin_38.peg.1493 or bin_38.peg.2221 or bin_38.peg.3

7. Phenylpyruvate:oxygen oxidoreductase (hydroxylating,decarboxylating), EC 1.13.11.27
   Phenylpyruvate + O2 -> 2-Hydroxyphenylacetate + CO2  (cytosol)
   Genes: bin_38.peg.1037

Subsystem: Phenylalanine metabolism